Fatty acid elongation in Synechococcus sp. (strain CC9605)
Subsystem of Path2Models BMID000000140569, a genome-scale metabolic model of Synechococcus sp. (strain CC9605). It holds 2 reactions and 1 gene.
The model assigns no subsystems; reactions are grouped by the KEGG pathway of their KEGG reaction, so a group may be only a fragment of its pathway. Arrows are two-way because the pipeline did not curate directions.

1. Palmitoyl-CoA hydrolase, EC 3.1.2.2, 3.1.2.22
   H2O + palmitoyl-CoA ⇌ H(+) + palmitate + CoA  (intracellular)
   Genes: Syncc9605_2011
   KEGG R01274

2. (S)-Hydroxydecanoyl-CoA hydro-lyase, EC 4.2.1.17, 4.2.1.74
   H2O + trans-dec-2-enoyl-CoA ⇌ (S)-3-hydroxydecanoyl-CoA  (intracellular)
   KEGG R04744